Arginine and proline metabolism - Staphylococcus aureus subsp. aureus CN1 (CA-MRSA)
KEGG pathway saun00330
Organism: Staphylococcus aureus subsp. aureus CN1 (CA-MRSA) (Prokaryotes > Bacteria > Bacilli > Staphylococcus)
The steps and any description are KEGG's general ones. This genome's genes are matched to them by orthology.
Class: Metabolism > Amino acid metabolism

[Proline metabolism (module M00972, complete in this genome)]
(1) L-Ornithine <=> L-Glutamate 5-semialdehyde. L-Ornithine + 2-Oxoglutarate <=> L-Glutamate 5-semialdehyde + L-Glutamate (R00667, EC 2.6.1.13). Catalysed by ornithine--oxo-acid transaminase: SAKOR_00165, SAKOR_00869.
(2) L-Glutamate 5-semialdehyde <=> (S)-1-Pyrroline-5-carboxylate. L-Glutamate 5-semialdehyde <=> (S)-1-Pyrroline-5-carboxylate + H2O (R03314). Non-enzymatic.
(3) (S)-1-Pyrroline-5-carboxylate <=> L-Proline. L-Proline + NAD+ <=> (S)-1-Pyrroline-5-carboxylate + NADH + H+ (R01248, EC 1.5.1.2). Catalysed by pyrroline-5-carboxylate reductase: SAKOR_01447. Alternatively: L-Proline + NADP+ <=> (S)-1-Pyrroline-5-carboxylate + NADPH + H+ (R01251, EC 1.5.1.2). Catalysed by pyrroline-5-carboxylate reductase: SAKOR_01447.
(4) L-Proline => (S)-1-Pyrroline-5-carboxylate. L-Proline + Quinone <=> (S)-1-Pyrroline-5-carboxylate + Hydroquinone (R01253, EC 1.5.5.2). Catalysed by proline dehydrogenase: SAKOR_01710.

[Further reactions]
  N4-Acetylaminobutanal => 4-Acetamidobutanoate. N4-Acetylaminobutanal + NAD+ + H2O <=> 4-Acetamidobutanoate + NADH + H+ (R05050, EC 1.2.1.3). Catalysed by aldehyde dehydrogenase (NAD+): SAKOR_00147, SAKOR_02089.
  L-Glutamate 5-semialdehyde => L-Glutamate. L-Glutamate 5-semialdehyde + NADP+ + H2O <=> L-Glutamate + NADPH + H+ (R13148, EC 1.2.1.88). Catalysed by 1-pyrroline-5-carboxylate dehydrogenase: SAKOR_02545.
  L-Arginine => L-Ornithine. L-Arginine + H2O <=> L-Ornithine + Urea (R00551, EC 3.5.3.1). Catalysed by arginase: SAKOR_02131.
  N(omega)-Hydroxyarginine => Nitric oxide. 2 N(omega)-Hydroxyarginine + Reduced flavodoxin + 2 Oxygen <=> 2 L-Citrulline + 2 Nitric oxide + Oxidized flavodoxin + 2 H2O (R11713, EC 1.14.14.47). Catalysed by nitric-oxide synthase, bacterial: SAKOR_01877.
  L-Arginine => N(omega)-Hydroxyarginine. 2 L-Arginine + 2 Reduced flavodoxin + 2 Oxygen <=> 2 N(omega)-Hydroxyarginine + 2 Oxidized flavodoxin + 2 H2O (R11712, EC 1.14.14.47). Catalysed by nitric-oxide synthase, bacterial: SAKOR_01877.
  4-Aminobutyraldehyde => 4-Aminobutanoate. 4-Aminobutyraldehyde + NADP+ + H2O <=> 4-Aminobutanoate + NADPH + H+ (R01986, EC 1.2.1.3). Catalysed by aldehyde dehydrogenase (NAD+): SAKOR_00147, SAKOR_02089.
  4-Aminobutyraldehyde => 4-Aminobutanoate. 4-Aminobutyraldehyde + NAD+ + H2O <=> 4-Aminobutanoate + NADH + H+ (R02549, EC 1.2.1.3). Catalysed by aldehyde dehydrogenase (NAD+): SAKOR_00147, SAKOR_02089.
  L-Glutamate 5-semialdehyde => L-Glutamate. L-Glutamate 5-semialdehyde + NAD+ + H2O <=> L-Glutamate + NADH + H+ (R00245, EC 1.2.1.88). Catalysed by 1-pyrroline-5-carboxylate dehydrogenase: SAKOR_02545.
  (S)-1-Pyrroline-5-carboxylate => L-Glutamate. (S)-1-Pyrroline-5-carboxylate + NAD+ + 2 H2O <=> L-Glutamate + NADH + H+ (R00707, EC 1.2.1.88). Catalysed by 1-pyrroline-5-carboxylate dehydrogenase: SAKOR_02545.
  L-1-Pyrroline-3-hydroxy-5-carboxylate => Hydroxyproline. Hydroxyproline + NAD+ <=> L-1-Pyrroline-3-hydroxy-5-carboxylate + NADH + H+ (R03291, EC 1.5.1.2). Catalysed by pyrroline-5-carboxylate reductase: SAKOR_01447.
  L-1-Pyrroline-3-hydroxy-5-carboxylate => Hydroxyproline. Hydroxyproline + NADP+ <=> L-1-Pyrroline-3-hydroxy-5-carboxylate + NADPH + H+ (R03293, EC 1.5.1.2). Catalysed by pyrroline-5-carboxylate reductase: SAKOR_01447.
  L-4-Hydroxyglutamate semialdehyde => L-erythro-4-Hydroxyglutamate. L-erythro-4-Hydroxyglutamate + NADH + H+ <=> L-4-Hydroxyglutamate semialdehyde + NAD+ + H2O (R05051, EC 1.2.1.88). Catalysed by 1-pyrroline-5-carboxylate dehydrogenase: SAKOR_02545.
  L-erythro-4-Hydroxyglutamate => (4R)-4-Hydroxy-2-oxoglutarate. D-Aspartate + (4R)-4-Hydroxy-2-oxoglutarate <=> Oxaloacetate + L-erythro-4-Hydroxyglutamate (R05053, EC 2.6.1.21). Catalysed by D-alanine transaminase: SAKOR_01692.
  L-1-Pyrroline-3-hydroxy-5-carboxylate => L-erythro-4-Hydroxyglutamate. L-1-Pyrroline-3-hydroxy-5-carboxylate + NAD+ + 2 H2O <=> L-erythro-4-Hydroxyglutamate + NADH + H+ (R04444, EC 1.2.1.88). Catalysed by 1-pyrroline-5-carboxylate dehydrogenase: SAKOR_02545.
  L-1-Pyrroline-3-hydroxy-5-carboxylate => L-erythro-4-Hydroxyglutamate. L-1-Pyrroline-3-hydroxy-5-carboxylate + NADP+ + 2 H2O <=> L-erythro-4-Hydroxyglutamate + NADPH + H+ (R04445, EC 1.2.1.88). Catalysed by 1-pyrroline-5-carboxylate dehydrogenase: SAKOR_02545.

[Compounds on the reference map, across all species]
Peptide; S-Adenosyl-L-methionine; Pyruvate; L-Glutamate; Glyoxylate; L-Arginine; L-Ornithine; Urea; Putrescine; L-Proline; Agmatine; Sarcosine; p-Coumaroyl-CoA; Creatine; Spermidine; 4-Aminobutanoate; Feruloyl-CoA; 5-Aminopentanoate; N-Carbamoylputrescine; L-Aspartate 4-semialdehyde; Nitric oxide; 4-Aminobutyraldehyde; Guanidinoacetate; Spermine; D-Proline; Creatinine; Homocarnosine; 1,3-Diaminopropane; 4-Guanidinobutanoate; N-Carbamoylsarcosine; 5-Amino-2-oxopentanoic acid; S-Adenosylmethioninamine; Hydroxyproline; L-Glutamate 5-semialdehyde; N-Acetyl-L-glutamate 5-semialdehyde; Nopaline; Phosphocreatine; N-Methylhydantoin; 4-Guanidinobutanal; N-Acetylputrescine; 4-Acetamidobutanoate; 4-Guanidinobutanamide; Phosphoguanidinoacetate; L-Glutamyl 5-phosphate; N2-Succinyl-L-arginine; Norspermidine; N2-Succinyl-L-ornithine; 1-Pyrroline-2-carboxylate; 5-Guanidino-2-oxopentanoate; (S)-1-Pyrroline-5-carboxylate; Octopine; L-1-Pyrroline-3-hydroxy-5-carboxylate; trans-3-Hydroxy-L-proline; N-Succinyl-L-glutamate; N-Succinyl-L-glutamate 5-semialdehyde; N(omega)-Hydroxyarginine; N4-Acetylaminobutanal; L-4-Hydroxyglutamate semialdehyde; L-Arginine phosphate; (4R)-4-Hydroxy-2-oxoglutarate; L-erythro-4-Hydroxyglutamate; Feruloylputrescine; gamma-L-Glutamylputrescine; gamma-Glutamyl-gamma-aminobutyraldehyde; 4-(L-gamma-Glutamylamino)butanoate; Carboxyspermidine; Carboxynorspermidine; p-Coumaroylputrescine; cis-3-Hydroxy-L-proline; N1-(3-Aminopropyl)agmatine; N1-[(S)-3-amino-3-carboxypropyl]agmatine

[Modules complete in this genome]
  Proline degradation, proline => glutamate (M00970)
  Proline metabolism (M00972)

[Related pathways]
  Citrate cycle (TCA cycle); Arginine biosynthesis; Alanine, aspartate and glutamate metabolism; Glycine, serine and threonine metabolism; Cysteine and methionine metabolism; Lysine degradation; beta-Alanine metabolism; D-Amino acid metabolism; Glutathione metabolism; Glyoxylate and dicarboxylate metabolism; Butanoate metabolism; Pantothenate and CoA biosynthesis
